One subsystem of Path2Models BMID000000142527, a genome-scale metabolic model of Helicobacter pylori Shi169: 1 reaction and 1 gene.
The model assigns no subsystems; reactions are grouped by the KEGG pathway of their KEGG reaction, so a group may be only a fragment of its pathway. Arrows are two-way because the pipeline did not curate directions.

reaction | equation | compartment | EC | gene rule | PMID
2-Hydroxy-5-methyl-cis,cis-muconate 2-Oxo-5-methyl-cis-muconate isomerase | 2-Hydroxy-5-methyl-cis,cis-muconate ⇌ 5-methyl-2-oxo-3-hexene-1,6-dioate | intracellular | 5.3.2.- | HPSH169_04690 | -

Subsystem: Xylene degradation